# Cardiolipin Biosynthesis CL(16:0/20:4(5Z,8Z,11Z,14Z)/22:5(7Z,10Z,13Z,16Z,19Z)/22:5(4Z,7Z,10Z,13Z,16Z)) (SMP0092811, PW093832)

Organism: Rattus norvegicus
Category: Metabolite Pathway / Metabolic

## Description
Cardiolipin (CL) is an important component of the inner mitochondrial membrane where it constitutes about 20% of the total lipid composition. It is essential for the optimal function of numerous enzymes that are involved in mitochondrial energy metabolism (Wikipedia). Cardiolipin biosynthesis occurs mainly in the mitochondria, but there also exists an alternative synthesis route for CDP-diacylglycerol that takes place in the endoplasmic reticulum. This second route may supplement this pathway. All membrane-localized enzymes are coloured dark green in the image. First, dihydroxyacetone phosphate (or glycerone phosphate) from glycolysis is used by the cytosolic enzyme glycerol-3-phosphate dehydrogenase [NAD(+)] to synthesize sn-glycerol 3-phosphate. Second, the mitochondrial outer membrane enzyme glycerol-3-phosphate acyltransferase esterifies an acyl-group to the sn-1 position of sn-glycerol 3-phosphate to form 1-acyl-sn-glycerol 3-phosphate (lysophosphatidic acid or LPA). Third, the enzyme 1-acyl-sn-glycerol-3-phosphate acyltransferase converts LPA into phosphatidic acid (PA or 1,2-diacyl-sn-glycerol 3-phosphate) by esterifying an acyl-group to the sn-2 position of the glycerol backbone. PA is then transferred to the inner mitochondrial membrane to continue cardiolipin synthesis. Fourth, magnesium-dependent phosphatidate cytidylyltransferase catalyzes the conversion of PA into CDP-diacylglycerol. Fifth, CDP-diacylglycerol--glycerol-3-phosphate 3-phosphatidyltransferase synthesizes phosphatidylglycerophosphate (PGP). Sixth, phosphatidylglycerophosphatase and protein-tyrosine phosphatase dephosphorylates PGP to form phosphatidylglycerol (PG). Last, cardiolipin synthase catalyzes the synthesis of cardiolipin by transferring a phosphatidyl group from a second CDP-diacylglycerol to PG. It requires a divalent metal cation cofactor.

## Proteins
Phosphatidate cytidylyltransferase (Cds2, G3V8W2); Phosphatidylglycerophosphatase and protein-tyrosine phosphatase 1 (Ptpmt1, G3V7B6); CDP-diacylglycerol--glycerol-3-phosphate 3-phosphatidyltransferase (Pgs1, D4A5W8); Cardiolipin synthase (CMP-forming) (Crls1, Q5U2V5); Glycerol-3-phosphate dehydrogenase [NAD(+)] (Gpd1l, D3ZAP9); Glycerol-3-phosphate acyltransferase 2, mitochondrial (Gpat2, D3ZI76); 1-acylglycerol-3-phosphate O-acyltransferase 1

## Metabolites
Arachidonyl-CoA; CDP-DG(16:0/20:4(5Z,8Z,11Z,14Z)); CDP-DG(22:5(7Z,10Z,13Z,16Z,19Z)/22:5(4Z,7Z,10Z,13Z,16Z)); CL(16:0/20:4(5Z,8Z,11Z,14Z)/22:5(7Z,10Z,13Z,16Z,19Z)/22:5(4Z,7Z,10Z,13Z,16Z)); Coenzyme A; Cytidine monophosphate; Cytidine triphosphate; Dihydroxyacetone phosphate; Glycerol 3-phosphate; Hydrogen Ion; LPA(16:0/0:0); NAD; NADH; PA(16:0/20:4(5Z,8Z,11Z,14Z)); PG(16:0/20:4(5Z,8Z,11Z,14Z)); PGP(16:0/20:4(5Z,8Z,11Z,14Z)); Palmityl-CoA; Phosphate; Pyrophosphate; Water

## Reactions and transport
1. NADH + Dihydroxyacetone phosphate + Hydrogen Ion => NAD + Glycerol 3-phosphate; catalysed by Glycerol-3-phosphate dehydrogenase [NAD(+)], cytoplasmic (Gpd1l)
2. Palmityl-CoA + Glycerol 3-phosphate => Coenzyme A + LPA(16:0/0:0); catalysed by Glycerol-3-phosphate acyltransferase 2, mitochondrial (Gpat2)
3. Arachidonyl-CoA + LPA(16:0/0:0) => Coenzyme A + PA(16:0/20:4(5Z,8Z,11Z,14Z)); catalysed by 1-acylglycerol-3-phosphate O-acyltransferase 1
4. Transport: PA(16:0/20:4(5Z,8Z,11Z,14Z)) [Mitochondrial Outer Membrane] => PA(16:0/20:4(5Z,8Z,11Z,14Z)) [Mitochondrial Inner Membrane]
5. Cytidine triphosphate + PA(16:0/20:4(5Z,8Z,11Z,14Z)) => CDP-DG(16:0/20:4(5Z,8Z,11Z,14Z)) + Pyrophosphate; catalysed by Phosphatidate cytidylyltransferase (Cds2); EC 2.7.7.41
6. CDP-DG(16:0/20:4(5Z,8Z,11Z,14Z)) + Glycerol 3-phosphate => Cytidine monophosphate + PGP(16:0/20:4(5Z,8Z,11Z,14Z)); catalysed by CDP-diacylglycerol--glycerol-3-phosphate 3-phosphatidyltransferase (Pgs1); EC 2.7.8.5
7. Water + PGP(16:0/20:4(5Z,8Z,11Z,14Z)) => PG(16:0/20:4(5Z,8Z,11Z,14Z)) + Phosphate; catalysed by Phosphatidylglycerophosphatase and protein-tyrosine phosphatase 1 (Ptpmt1)
8. PG(16:0/20:4(5Z,8Z,11Z,14Z)) + CDP-DG(22:5(7Z,10Z,13Z,16Z,19Z)/22:5(4Z,7Z,10Z,13Z,16Z)) => Cytidine monophosphate + CL(16:0/20:4(5Z,8Z,11Z,14Z)/22:5(7Z,10Z,13Z,16Z,19Z)/22:5(4Z,7Z,10Z,13Z,16Z)); catalysed by Cardiolipin synthase (CMP-forming) (Crls1)

## Linked pathways
Glycolysis via Dihydroxyacetone phosphate

## References
PMID 15057822, PMID 22673903, PMID 15489334, PMID 15632090